One subsystem of GCF_001423985 (apachecolab/GEM-Generation-Pipeline), a genome-scale metabolic model of an organism or community that the file does not name: 4 reactions and 2 genes.
The model file names no subsystems; reactions are grouped by the subsystem or pathway that their identifiers have in BiGG, VMH, KEGG or MetaCyc, so a group may be only a fragment of its pathway.

1. Acyl-CoA dehydrogenase (butanoyl-CoA), EC 1.3.1.44, 1.3.1.9, 1.3.99.2
   Crotonoyl-CoA + H+ + NADH → Butanoyl-CoA + NAD+  (cytosol)
   Genes: WP_056069107.1 or WP_056070971.1

2. Acyl-CoA dehydrogenase (hexanoyl-CoA), EC 1.3.1.44
   H+ + Trans-Hex-2-enoyl-CoA + NADH ⇌ Hexanoyl-CoA (n-C6:0CoA) + NAD+  (cytosol)
   Genes: WP_056069107.1

3. Acyl-CoA dehydrogenase (octanoyl-CoA), EC 1.3.99.3
   NAD+ + Octanoyl-CoA (n-C8:0CoA) ⇌ H+ + NADH + Trans-Oct-2-enoyl-CoA  (cytosol)
   Genes: WP_056069107.1

4. Acyl-CoA dehydrogenase (tetradecanoyl-CoA), EC 1.3.99.3
   NAD+ + Tetradecanoyl-CoA (n-C14:0CoA) ⇌ H+ + NADH + Trans-Tetradec-2-enoyl-CoA  (cytosol)
   Genes: WP_056069107.1

Subsystem: Fatty Acid Degradation